# Cardiolipin Biosynthesis CL(i-16:0/17:0/18:2(9Z,11Z)/i-19:0) (SMP0317928, PW323596)

Organism: Mus musculus
Category: Metabolite Pathway / Metabolic
Propagated by homology from PW239595

## Description
Cardiolipin (CL) is an important component of the inner mitochondrial membrane where it constitutes about 20% of the total lipid composition. It is essential for the optimal function of numerous enzymes that are involved in mitochondrial energy metabolism (Wikipedia). Cardiolipin biosynthesis occurs mainly in the mitochondria, but there also exists an alternative synthesis route for CDP-diacylglycerol that takes place in the endoplasmic reticulum. This second route may supplement this pathway. All membrane-localized enzymes are coloured dark green in the image. First, dihydroxyacetone phosphate (or glycerone phosphate) from glycolysis is used by the cytosolic enzyme glycerol-3-phosphate dehydrogenase [NAD(+)] to synthesize sn-glycerol 3-phosphate. Second, the mitochondrial outer membrane enzyme glycerol-3-phosphate acyltransferase esterifies an acyl-group to the sn-1 position of sn-glycerol 3-phosphate to form 1-acyl-sn-glycerol 3-phosphate (lysophosphatidic acid or LPA). Third, the enzyme 1-acyl-sn-glycerol-3-phosphate acyltransferase converts LPA into phosphatidic acid (PA or 1,2-diacyl-sn-glycerol 3-phosphate) by esterifying an acyl-group to the sn-2 position of the glycerol backbone. PA is then transferred to the inner mitochondrial membrane to continue cardiolipin synthesis. Fourth, magnesium-dependent phosphatidate cytidylyltransferase catalyzes the conversion of PA into CDP-diacylglycerol. Fifth, CDP-diacylglycerol--glycerol-3-phosphate 3-phosphatidyltransferase synthesizes phosphatidylglycerophosphate (PGP). Sixth, phosphatidylglycerophosphatase and protein-tyrosine phosphatase dephosphorylates PGP to form phosphatidylglycerol (PG). Last, cardiolipin synthase catalyzes the synthesis of cardiolipin by transferring a phosphatidyl group from a second CDP-diacylglycerol to PG. It requires a divalent metal cation cofactor.

## Proteins
Glycerol-3-phosphate dehydrogenase [NAD(+)], cytoplasmic (Gpd1, P13707); Glycerol-3-phosphate dehydrogenase [NAD(+)], cytoplasmic (Gpd1, Q5DTS5); 1-Acyl-sn-glycerol-3-phosphate acyltransferase epsilon (Agpat5, Q9D1E8); 1-acyl-sn-glycerol-3-phosphate acyltransferase epsilon (Agpat5, Q8CGN6); Phosphatidate cytidylyltransferase 2 (Cds2, Q99L43); Phosphatidate cytidylyltransferase 2 (Cds2, Q6NSU1); CDP-diacylglycerol--glycerol-3-phosphate 3-phosphatidyltransferase, mitochondrial (Pgs1, Q8BHF7); CDP-diacylglycerol--glycerol-3-phosphate 3-phosphatidyltransferase, mitochondrial (Pgs1, Q8R4R7); Phosphatidylglycerophosphatase and protein-tyrosine phosphatase 1 (Ptpmt1, Q66GT5); Phosphatidylglycerophosphatase and protein-tyrosine phosphatase 1 (Ptpmt1, Q9D622); Glycerol-3-phosphate acyltransferase; Cardiolipin synthase

## Genes in the diagram
Gpam, Crls1

## Metabolites
CDP-DG(18:2(9Z,11Z)/i-19:0); Coenzyme A; Cytidine monophosphate; Cytidine triphosphate; Dihydroxyacetone phosphate; Glycerol 3-phosphate; Heptadecanoyl-CoA; Hydrogen Ion; Isohexadecanoyl-CoA; NAD; NADH; PG(16:0/16:0); Phosphate; Pyrophosphate; Water

## Reactions among these elements
1. Dihydroxyacetone phosphate + NADH => Glycerol 3-phosphate + NAD; enzyme: Glycerol-3-phosphate dehydrogenase [NAD(+)], cytoplasmic (Gpd1)

## References
PMID 3027100, PMID 3755721, PMID 3015943, PMID 1721057, PMID 16682971, PMID 16141072